SRR9222082.asm1 (Gibbons-Lab/2021_microbiome_course_data): Lipids
Organism: an organism or community that the file does not name
9 reactions and 6 genes.
The model file names no subsystems; reactions are grouped by the subsystem or pathway that their identifiers have in BiGG, VMH, KEGG or MetaCyc, so a group may be only a fragment of its pathway.

- Acetyl-CoA + Decanoyl CoA <-> 3-Oxododecanoyl-CoA + CoA in the cytosol. Acetyl CoA C acyltransferase  decanoyl CoA (EC 2.3.1.16), no gene assigned.
- Acetyl-CoA + Dodecanoyl CoA n C120CoA <-> 3-Oxotetradecanoyl-CoA + CoA in the cytosol. Acetyl CoA C acyltransferase  dodecanoyl CoA, no gene assigned.
- 2 2-Methylbutanoyl-CoA + O2 -> 2 Trans-2-Methylbut-2-enoyl-CoA + 2 H2O in the cytosol. Acyl CoA dehydrogenase  2 methylbutnoyl CoA (EC 1.3.99.2), encoded by k141_14_58.
- Decanoyl CoA + NAD+ <-> Trans-Dec-2-enoyl-CoA + H+ + NADH in the cytosol. Acyl CoA dehydrogenase  decanoyl CoA (EC 1.3.99.3), encoded by k141_14_58.
- Dodecanoyl CoA n C120CoA + NAD+ <-> H+ + NADH + Trans Dodec 2 enoyl CoA in the cytosol. Acyl CoA dehydrogenase  dodecanoyl CoA, encoded by k141_14_58.
- (S)-3-Hydroxydodecanoyl-CoA <-> H2O + Trans Dodec 2 enoyl CoA in the cytosol. 3 hydroxyacyl CoA dehydratase  3 hydroxydodecanoyl CoA (EC 4.2.1.17, 4.2.1.74), no gene assigned.
- NAD+ + Palmitoyl-CoA (n-C16:0CoA) <-> H+ + Trans-Hexadec-2-enoyl-CoA + NADH in the cytosol. Acyl-CoA dehydrogenase (hexadecanoyl-CoA), encoded by k141_14_58.
- 3-Hydroxy-2-methylpropanoate + NAD+ -> H+ + S Methylmalonate semialdehyde + NADH in the cytosol. 3 hydroxyacyl CoA dehydrogenase, no gene assigned.
- Acetyl-CoA + 17 H+ + 6 Malonyl CoA + 12 NADPH -> 6 CO2 + 7 CoA + 5 H2O + 12 NADP+ + Tetradecanoate (n-C14:0) in the cytosol. B-ketoacyl synthetase (n-C14:0) (EC 2.3.1.41), encoded by (k141_45_121 and k141_45_122 and k141_45_123 and k141_45_126) or (k141_12_58 and k141_45_121 and k141_45_122 and k141_45_123 and k141_45_126).